PlantCoreMetabolism v2.1.0 (corihart/Thesis_code): tyrosinedegradationI
Organism: an organism or community that the file does not name
5 reactions.

reaction | equation | compartment | EC | gene rule | PMID
TYROSINE-AMINOTRANSFERASE-RXN:Tyrosine aminotransferase | L-Tyrosine + 2-KETOGLUTARATE <-> L-Glutamate + P-HYDROXY-PHENYLPYRUVATE | cytoplasm | 2.6.1.5 | - | -
4-HYDROXYPHENYLPYRUVATE-DIOXYGENASE-RXN:NIL | OXYGEN-MOLECULE + P-HYDROXY-PHENYLPYRUVATE -> CARBON-DIOXIDE + Homogentisate | cytoplasm | 1.13.11.27 | - | -
HOMOGENTISATE-12-DIOXYGENASE-RXN:Homogentisate 1,2-dioxygenase | OXYGEN-MOLECULE + Homogentisate -> 4-MALEYL-ACETOACETATE + H+ | cytoplasm | 1.13.11.5 | - | -
MALEYLACETOACETATE-ISOMERASE-RXN:Maleylacetoacetate isomerase | 4-MALEYL-ACETOACETATE -> 4-FUMARYL-ACETOACETATE | cytoplasm | 5.2.1.2 | - | -
FUMARYLACETOACETASE-RXN:Fumarylacetoacetase | H2O + 4-FUMARYL-ACETOACETATE -> ACETOACETATE + Fumarate + H+ | cytoplasm | 3.7.1.2 | - | -